# Cardiolipin Biosynthesis CL(14:0/18:0/i-22:0/25:0) (SMP0200854)

Organism: Homo sapiens
Category: Metabolic

## Description
Cardiolipin (CL) is an important component of the inner mitochondrial membrane where it constitutes about 20% of the total lipid composition. It is essential for the optimal function of numerous enzymes that are involved in mitochondrial energy metabolism (Wikipedia). Cardiolipin biosynthesis occurs mainly in the mitochondria, but there also exists an alternative synthesis route for CDP-diacylglycerol that takes place in the endoplasmic reticulum. This second route may supplement this pathway. All membrane-localized enzymes are coloured dark green in the image. First, dihydroxyacetone phosphate (or glycerone phosphate) from glycolysis is used by the cytosolic enzyme glycerol-3-phosphate dehydrogenase [NAD(+)] to synthesize sn-glycerol 3-phosphate. Second, the mitochondrial outer membrane enzyme glycerol-3-phosphate acyltransferase esterifies an acyl-group to the sn-1 position of sn-glycerol 3-phosphate to form 1-acyl-sn-glycerol 3-phosphate (lysophosphatidic acid or LPA). Third, the enzyme 1-acyl-sn-glycerol-3-phosphate acyltransferase converts LPA into phosphatidic acid (PA or 1,2-diacyl-sn-glycerol 3-phosphate) by esterifying an acyl-group to the sn-2 position of the glycerol backbone. PA is then transferred to the inner mitochondrial membrane to continue cardiolipin synthesis. Fourth, magnesium-dependent phosphatidate cytidylyltransferase catalyzes the conversion of PA into CDP-diacylglycerol. Fifth, CDP-diacylglycerol--glycerol-3-phosphate 3-phosphatidyltransferase synthesizes phosphatidylglycerophosphate (PGP). Sixth, phosphatidylglycerophosphatase and protein-tyrosine phosphatase dephosphorylates PGP to form phosphatidylglycerol (PG). Last, cardiolipin synthase catalyzes the synthesis of cardiolipin by transferring a phosphatidyl group from a second CDP-diacylglycerol to PG. It requires a divalent metal cation cofactor.

## References
PMID 16678169, PMID 21173190, PMID 22409430, PMID 16460752, PMID 24549054, PMID 7772607, PMID 14702039, PMID 17974005